One subsystem of Path2Models BMID000000140595, a genome-scale metabolic model of Desulfovibrio vulgaris (strain Miyazaki F / DSM 19637): 4 reactions and 5 genes.
The model assigns no subsystems; reactions are grouped by the KEGG pathway of their KEGG reaction, so a group may be only a fragment of its pathway. Arrows are two-way because the pipeline did not curate directions.

1. D-Ribulose-5-phosphate 3-epimerase, EC 5.1.3.1
   D-xylulose 5-phosphate(2-) <-> D-ribulose 5-phosphate(2-)  (intracellular)
   Genes: DvMF_0977
   KEGG R01529

2. UTP:alpha-D-glucose-1-phosphate uridylyltransferase, EC 2.7.7.9
   H(+) + diphosphate(3-) + UDP-D-glucose(2-) <-> H(+) + UTP (3-) + alpha-D-glucose 1-phosphate(2-)  (intracellular)
   Genes: DvMF_0060 or DvMF_3172
   KEGG R00289

3. UDP-glucose:NAD+ 6-oxidoreductase, EC 1.1.1.22
   H2O + UDP-D-glucose(2-) + 2 NAD(+) <-> 3 H(+) + 2 NADH(2-) + UDP-alpha-D-glucuronate(3-)  (intracellular)
   Genes: DvMF_0282
   KEGG R00286

4. 2,5-dioxopentanoate:NADP+ 5-oxidoreductase, EC 1.2.1.-, 1.2.1.26, 1.2.1.3
   H2O + NADP(+) + 2,5-dioxopentanoate <-> 2 H(+) + 2-oxoglutarate + NADPH  (intracellular)
   Genes: DvMF_2633
   KEGG R00264

Subsystem: Pentose and glucuronate interconversions